Pathway: beta-Alanine metabolism - Rhodococcus sp. NJ-530
KEGG pathway rhon00410
Organism: Rhodococcus sp. NJ-530 (Prokaryotes > Bacteria > Actinomycetota > Rhodococcus)
Projected from a reference pathway through KEGG orthologs, so not all of it need apply to this organism.
Only part of this genome's gene assignments is listed here.
Class: Metabolism > Metabolism of other amino acids

[Reactions]
- 3-Oxopropanoate => Acetyl-CoA. 3-Oxopropanoate + CoA + NAD+ <=> Acetyl-CoA + CO2 + NADH + H+ (R00705, EC 1.2.1.18, 1.2.1.27). Catalysed by malonate-semialdehyde dehydrogenase (acetylating) / methylmalonate-semialdehyde dehydrogenase: mmsA (EHW12_19575), mmsA (EHW12_25890).
- 3-Oxopropanoate => Acetyl-CoA. 3-Oxopropanoate + CoA + NADP+ <=> Acetyl-CoA + CO2 + NADPH + H+ (R00706, EC 1.2.1.18). Catalysed by malonate-semialdehyde dehydrogenase (acetylating) / methylmalonate-semialdehyde dehydrogenase: mmsA.
- beta-Alanine <=> 3-Oxopropanoate. beta-Alanine + 2-Oxoglutarate <=> 3-Oxopropanoate + L-Glutamate (R00908, EC 2.6.1.19). Catalysed by 4-aminobutyrate aminotransferase / (S)-3-amino-2-methylpropionate transaminase / 5-aminovalerate transaminase: gabT (EHW12_02995), gabT (EHW12_27545).
- 3-Aminopropanal => beta-Alanine. 3-Aminopropanal + NAD+ + H2O <=> beta-Alanine + NADH + H+ (R00904, EC 1.2.1.3). Catalysed by aldehyde dehydrogenase (NAD+): EHW12_16445.
- 4-Aminobutyraldehyde => 4-Aminobutanoate. 4-Aminobutyraldehyde + NAD+ + H2O <=> 4-Aminobutanoate + NADH + H+ (R02549, EC 1.2.1.3). Catalysed by aldehyde dehydrogenase (NAD+): EHW12_16445.
